One subsystem of AGORA2 Acinetobacter baumannii OIFC137, a genome-scale metabolic model of Acinetobacter baumannii OIFC137, version 2.01: 11 reactions and 17 genes.

- Muconolactone <-> 5-Oxo-4,5-dihydrofuran-2-acetate in the cytosol. 2-Oxo-2,5-dihydrofuran-5-acetate delta3-delat2-isomerase (EC 5.3.3.4), encoded by ACIN3137_RS09340. MetaNetX MNXR3657.
- 5-Oxo-4,5-dihydrofuran-2-acetate + H2O -> 3-Oxoadipate + H+ in the cytosol. 3-oxoadipate enol-lactone hydrolase (EC 3.1.1.24), encoded by ACIN3137_RS09365 or ACIN3137_RS09545. MetaNetX MNXR4008.
- Protocatechuate + O2 -> 3-Carboxy-cis,cis-muconate + 2 H+ in the cytosol. protocatechuate 3,4-dioxygenase (EC 1.13.11.3), encoded by ACIN3137_RS09525 or ACIN3137_RS09530. MetaNetX MNXR4119.
- 2-Carboxy-2,5-dihydro-5-oxofuran-2-acetate <-> 3-Carboxy-cis,cis-muconate + H+ in the cytosol. 2-Carboxy-2,5-dihydro-5-oxofuran-2-acetate lyase (decyclizing) (EC 5.5.1.2), encoded by ACIN3137_RS09550. MetaNetX MNXR3655.
- CoA + 3-Oxoadipyl-CoA -> Acetyl-CoA + Succinyl-CoA in the cytosol. 3-oxoadipyl-CoA thiolase (EC 2.3.1.174), no gene assigned.
- benzoate + H+ + NADH + O2 -> cis-1,2-dihydroxycyclohexa-3,5-diene-1-carboxylate + NAD+ in the cytosol. benzoate 1,2-dioxygenase (EC 1.14.12.10), encoded by (ACIN3137_RS08590 or ACIN3137_RS05545) or (ACIN3137_RS08595 or ACIN3137_RS05550 or ACIN3137_RS09415). MetaNetX MNXR986.
- cis-1,2-dihydroxycyclohexa-3,5-diene-1-carboxylate + NAD+ -> Catechol + CO2 + H+ + NADH in the cytosol. 1,2-dihydrodihydroxybenzoate dehydrogenase (EC 1.3.1.25), encoded by ACIN3137_RS05535. MetaNetX MNXR989.
- Catechol + O2 -> cis,cis-Muconate + H+ in the cytosol. catechol 1,2-dioxygenase (EC 1.13.11.1), encoded by ACIN3137_RS09345. MetaNetX MNXR1048.
- cis,cis-Muconate + H+ <-> mucolactone in the cytosol. muconate cycloisomerase (EC 5.5.1.1), encoded by ACIN3137_RS09335. MetaNetX MNXR3656.
- benzoate + H+ + NADPH + O2 -> cis-1,2-dihydroxycyclohexa-3,5-diene-1-carboxylate + NADP+ in the cytosol. Benzoate 1,2-dioxygenase, NADP (EC 1.14.12.10), encoded by (ACIN3137_RS05545 or ACIN3137_RS08590) or (ACIN3137_RS05550 or ACIN3137_RS09415 or ACIN3137_RS08595). MetaNetX MNXR16233.
- 2-Carboxy-2,5-dihydro-5-oxofuran-2-acetate + H+ -> 5-Oxo-4,5-dihydrofuran-2-acetate + CO2 in the cytosol. 4-carboxymuconolactone decarboxylase (EC 4.1.1.44), encoded by ACIN3137_RS09535 or ACIN3137_RS06525 or ACIN3137_RS11665. MetaNetX MNXR228.

Subsystem: Benzoate degradation